RPMI_8226 (SysBioChalmers/EnzymeConstrained_humanModels): Beta oxidation of branched-chain fatty acids (mitochondrial)
Organism: Homo sapiens
13 reactions and 9 genes.

reaction | equation | compartment | EC | gene rule | PMID
HMR_3522: Medium-Chain Acyl Coenzyme A Dehydrogenase | 4(R),8-dimethyl-nonanoyl-CoA + FAD => 4(R),8-dimethyl-trans-2-nonenoyl-CoA + FADH2 | mitochondria | 1.3.8.7, 1.3.8.8 | ACADM | 10407780, 9819701, 9469587
HMR_3523 | 4(R),8-dimethyl-trans-2-nonenoyl-CoA + H2O => 3(S)-hydroxy-4(R),8-dimethyl-nonanoyl-CoA | mitochondria | 4.2.1.17 | HADHA and EHHADH and ECHS1 | 10407780, 9819701, 9469587
HMR_3524 | 3(S)-hydroxy-4(R),8-dimethyl-nonanoyl-CoA + NAD+ => 3-oxo-4(R),8-dimethyl-nonanoyl-CoA + H+ + NADH | mitochondria | 1.1.1.35, 1.1.1.211 | HSD17B10 and HADHA and HADH | 10407780, 9819701, 9469587
HMR_3525 | 3-oxo-4(R),8-dimethyl-nonanoyl-CoA + CoA => 2(R),6-dimethyl-heptanoyl-CoA + acetyl-CoA | mitochondria | 2.3.1.16, 1.1.1.211 | HADHA and HADHB and ACAA2 | 10407780, 9819701, 9469587
HMR_3526 | 2(R),6-dimethyl-heptanoyl-CoA => 2(S),6-dimethyl-heptanoyl-CoA | mitochondria | 5.1.99.4 | AMACR | 10407780, 9819701, 9469587
HMR_3527 | 2(S),6-dimethyl-heptanoyl-CoA + FAD => 2,6-dimethyl-trans-2-heptenoyl-CoA + FADH2 | mitochondria | 1.3.8.7, 1.3.8.8 | ACADM | 10407780, 9819701, 9469587
HMR_3528 | 2,6-dimethyl-trans-2-heptenoyl-CoA + H2O => 3(S)-hydroxy-2(S),6-dimethyl-heptanoyl-CoA | mitochondria | 4.2.1.17 | HADHA and EHHADH and ECHS1 | 9469587, 10407780, 9819701
HMR_3529 | 3(S)-hydroxy-2(S),6-dimethyl-heptanoyl-CoA + NAD+ => 3-oxo-(2S)-methylisocapryloyl-CoA + H+ + NADH | mitochondria | 1.1.1.35, 1.1.1.211 | HSD17B10 and HADHA and HADH | 10407780, 9819701, 9469587
HMR_3530 | 3-oxo-(2S)-methylisocapryloyl-CoA + CoA => 4-methyl-pentanoyl-CoA + propanoyl-CoA | mitochondria | 2.3.1.16, 1.1.1.211 | HADHA and HADHB and ACAA2 | 10407780, 9819701, 9469587
HMR_3531 | 4-methyl-pentanoyl-CoA + FAD => 4-methyl-trans-2-pentenoyl-CoA + FADH2 | mitochondria | 1.3.8.7, 1.3.8.8 | ACADM | 9469587, 9819701, 10407780
HMR_3532 | 4-methyl-trans-2-pentenoyl-CoA + H2O => 3(S)-hydroxy-4-methyl-pentanoyl-CoA | mitochondria | 4.2.1.17 | HADHA and EHHADH and ECHS1 | 10407780, 9819701, 9469587
HMR_3533 | 3(S)-hydroxy-4-methyl-pentanoyl-CoA + NAD+ => 3-oxo-4-methyl-pentanoyl-CoA + H+ + NADH | mitochondria | 1.1.1.35, 1.1.1.211 | HSD17B10 and HADHA and HADH | 10407780, 9819701, 9469587
HMR_3534 | 3-oxo-4-methyl-pentanoyl-CoA + CoA => acetyl-CoA + isobutyryl-CoA | mitochondria | 2.3.1.16, 1.1.1.211 | HADHA and HADHB and ACAA2 | 10407780, 9819701, 9469587

Genes: ACADM, HADHA, EHHADH, ECHS1, HSD17B10, HADH, HADHB, ACAA2, AMACR